Purine synthesis in Bifidobacterium bifidum NCIMB 41171
Subsystem of AGORA2 Bifidobacterium bifidum NCIMB 41171, a genome-scale metabolic model of Bifidobacterium bifidum NCIMB 41171, version 2.01. It holds 12 reactions and 11 genes.

- N6-(1,2-Dicarboxyethyl)-AMP <=> AMP + Fumarate in the cytosol. adenylsuccinate lyase (EC 4.3.2.2), encoded by 398513.5.peg.63.
- (S)-2-[5-Amino-1-(5-phospho-D-ribosyl)imidazole-4-carboxamido]succinate <=> 5-Amino-1-(5-Phospho-D-ribosyl)imidazole-4-carboxamide + Fumarate in the cytosol. adenylosuccinate lyase (EC 4.3.2.2), encoded by 398513.5.peg.63.
- 10-Formyltetrahydrofolate + 5-Amino-1-(5-Phospho-D-ribosyl)imidazole-4-carboxamide <=> 5-Formamido-1-(5-phospho-D-ribosyl)imidazole-4-carboxamide + 5,6,7,8-Tetrahydrofolate in the cytosol. Phosphoribosylaminoimidazolecarboxamide Formyltransferase (EC 2.1.2.3), encoded by 398513.5.430_12.peg.
- Water + IMP <=> 5-Formamido-1-(5-phospho-D-ribosyl)imidazole-4-carboxamide in the cytosol. IMP Cyclohydrolase (EC 2.1.2.3, 3.5.4.10), encoded by 398513.5.430_12.peg.
- L-glutamine + Water + 5-Phospho-alpha-D-ribose 1-diphosphate => L-glutamate + Diphosphate + 5-Phospho-beta-D-ribosylamine in the cytosol. Glutamine Phosphoribosyldiphosphate Amidotransferase (EC 2.4.2.14), encoded by 398513.5.763.peg.
- ATP + Glycine + 5-Phospho-beta-D-ribosylamine => ADP + N1-(5-Phospho-D-ribosyl)glycinamide + proton + hydrogenphosphate in the cytosol. phosphoribosylglycinamide synthetase (EC 6.3.4.13), encoded by 398513.5.765.peg.
- 10-Formyltetrahydrofolate + N1-(5-Phospho-D-ribosyl)glycinamide => N2-Formyl-N1-(5-phospho-D-ribosyl)glycinamide + proton + 5,6,7,8-Tetrahydrofolate in the cytosol. phosphoribosylglycinamide formyltransferase, irreversible (EC 2.1.2.2), encoded by 398513.5.753_4.peg.
- ATP + N2-Formyl-N1-(5-phospho-D-ribosyl)glycinamide + L-glutamine + Water => ADP + 2-(Formamido)-N1-(5-phospho-D-ribosyl)acetamidine + L-glutamate + proton + hydrogenphosphate in the cytosol. Phosphoribosylformylglycinamidine Synthase (EC 6.3.5.3), encoded by 398513.5.755_5_6.peg or 398513.5.755_5_6.peg.
- ATP + 2-(Formamido)-N1-(5-phospho-D-ribosyl)acetamidine => ADP + 5-amino-1-(5-phospho-D-ribosyl)imidazole + 2 proton + hydrogenphosphate in the cytosol. phosphoribosylaminoimidazole synthase (EC 6.3.3.1), encoded by 398513.5.764_8.peg.
- 5-amino-1-(5-phospho-D-ribosyl)imidazole + ATP + Bicarbonate => 5-amino-1-(5-phospho-D-ribosyl)imidazole-4-carboxylate + ADP + proton + hydrogenphosphate in the cytosol. Phosphoribosylaminoimidazole carboxylase (EC 4.1.1.21), encoded by 398513.5.780_9.peg or 398513.5.781_22.peg.
- 5-amino-1-(5-phospho-D-ribosyl)imidazole-4-carboxylate + L-aspartate + ATP => (S)-2-[5-Amino-1-(5-phospho-D-ribosyl)imidazole-4-carboxamido]succinate + ADP + proton + hydrogenphosphate in the cytosol. phosphoribosylaminoimidazolesuccinocarboxamide synthase (EC 6.3.2.6), encoded by 398513.5.754_10.peg.
- ATP + Formate + N1-(5-Phospho-D-ribosyl)glycinamide => ADP + N2-Formyl-N1-(5-phospho-D-ribosyl)glycinamide + proton + hydrogenphosphate in the cytosol. GAR transformylase-T (EC 2.1.2.-), encoded by 398513.5.peg.753.

Genes: 398513.5.peg.63, 398513.5.430_12.peg, 398513.5.780_9.peg, 398513.5.781_22.peg, 398513.5.753_4.peg, 398513.5.peg.753, 398513.5.763.peg, 398513.5.765.peg, 398513.5.764_8.peg, 398513.5.754_10.peg, 398513.5.755_5_6.peg